Phosphatidylethanolamine Biosynthesis PE(24:0/22:4(7Z,10Z,13Z,16Z)) (SMP0150909, PW152578)

Organism: Bos taurus
Category: Metabolite Pathway / Metabolic
Propagated by homology from SMP0015861

Description
Phosphatidylethanolamines (PE) are a class of phospholipids that incorporate a phosphoric acid headgroup into a diacylglycerol backbone. They are the second most abundant phospholipid in eukaryotic cell membranes, and contrary to phosphatidylcholine, it is concentrated with phosphatidylserine in the cell membrane's inner leaflet. In Homo sapiens, there exist two phosphatidylethanolamine biosynthesis pathways. In the visualization, all enzymes that are dark green in colour are membrane-localized. The first pathway synthesizes phosphatidylethanolamine from ethanolamine via the Kennedy pathway. First, the cytosol-localized enzyme choline/ethanolamine kinase catalyzes the conversion of choline into phosphocholine. Second, choline-phosphate cytidylyltransferase, localized to the endoplasmic reticulum membrane, catalyzes the conversion of phosphocholine to CDP-choline. Last, choline/ethanolaminephosphotransferase catalyzes phosphatidylcholine biosynthesis from CDP-choline. It requires either magnesium or manganese ions as cofactors. Phosphatidylethanolamine is also synthesized from phosphatidylserine at the mitochondrial inner membrane by phosphatidylserine decarboxylase. Phosphatidylserine, itself, is synthesized using a base-exchange reaction with phosphatidylcholine. This reaction is catalyzed by phosphatidylserine synthase which is located in the endoplasmic reticulum membrane.

Reactions among these elements
1. Ethanolamine + Adenosine triphosphate => O-Phosphoethanolamine + Adenosine diphosphate + Hydrogen Ion; enzyme: Choline/ethanolamine kinase
2. Cytidine triphosphate + O-Phosphoethanolamine => Pyrophosphate + CDP-ethanolamine; enzyme: Ethanolamine-phosphate cytidylyltransferase (PCYT2)
3. CDP-ethanolamine + DG(24:0/22:4(7Z,10Z,13Z,16Z)/0:0) => Cytidine monophosphate + PE(24:0/22:4(7Z,10Z,13Z,16Z)); enzyme: Choline/ethanolaminephosphotransferase
4. PC(24:0/22:4(7Z,10Z,13Z,16Z)) + L-Serine => Choline + PS(24:0/22:4(7Z,10Z,13Z,16Z)); enzyme: Phosphatidylserine synthase
5. PS(24:0/22:4(7Z,10Z,13Z,16Z)) => PE(24:0/22:4(7Z,10Z,13Z,16Z)) + Carbon dioxide; enzyme: Phosphatidylserine decarboxylase

Proteins
Ethanolamine-phosphate cytidylyltransferase (PCYT2, Q5EA75)

Metabolites
Adenosine diphosphate; Adenosine triphosphate; Carbon dioxide; CDP-ethanolamine; Choline; Cytidine monophosphate; Cytidine triphosphate; DG(24:0/22:4(7Z,10Z,13Z,16Z)/0:0); Ethanolamine; Hydrogen Ion; L-Serine; O-Phosphoethanolamine; PC(24:0/22:4(7Z,10Z,13Z,16Z)); PE(24:0/22:4(7Z,10Z,13Z,16Z)); Phosphatidylcholine; PS(24:0/22:4(7Z,10Z,13Z,16Z)); Pyrophosphate

References
PMID 19393038, PMID 16305752, PMID 6859873